pyrimidine deoxyribonucleotides biosynthesis from CTP in Parabacteroides distasonis ATCC 8503
Subsystem of Generated by homology with MetaCyc database (JunGeng/Microbiota-D3), a genome-scale metabolic model of Parabacteroides distasonis ATCC 8503. It holds 3 reactions and 3 genes.

1. dTDP kinase, EC 2.7.4.6
   ATP + dTDP → ADP + dTTP  (system)
   Genes: FQN59_RS01965 [WP_005854805.1] or WP_011966511.1

2. dCDP kinase, EC 2.7.4.6
   ATP + dCDP → ADP + dCTP  (system)
   Genes: FQN59_RS01965 [WP_005854805.1] or WP_011966511.1

3. dTMP synthase;thymidylate synthase;5,10-methylenetetrahydrofolate:dUMP C-methyltransferase, EC 2.1.1.45
   dUMP + (-)CH2H4folate → DIHYDROFOLATE-GLU-N + dTMP  (system)
   Genes: FQN59_RS11725 [WP_005858887.1]

Genes: FQN59_RS01965, WP_011966511.1, FQN59_RS11725